1056_or_mb1_mdr_rdr_dp_mb2_lib_bz_fix (JorgeAEP/JorgeEspejel_MasterThesis): Folate Metabolism
Organism: an organism or community that the file does not name
15 reactions and 16 genes.
The model file names no subsystems; reactions are grouped by the subsystem or pathway that their identifiers have in BiGG, VMH, KEGG or MetaCyc, so a group may be only a fragment of its pathway.

reaction | equation | compartment | EC | gene rule | PMID
Alkaline phosphatase  Dihydroneopterin | 2-Amino-4-hydroxy-6-(erythro-1,2,3-trihydroxypropyl)dihydropteridine triphosphate + 3 H2O → Dihydroneopterin + 2 H+ + 3 Phosphate | cytosol | 3.1.3.1 | LGNGDG_01860 | -
Folate reductase | Folate + NADPH + H+ → 7,8-Dihydrofolate + NADP+ | cytosol | 1.5.1.3 | LGNGDG_00794 | -
Glycolaldehyde dehydrogenase | Glycolaldehyde + H2O + NAD+ → Glycolate + 2 H+ + NADH | cytosol | 1.2.1.21 | LGNGDG_02641 or LGNGDG_04116 | -
2-amino-4-hydroxy-6-hydroxymethyldihydropteridine diphosphokinase | 2 Amino 4 hydroxy 6 hydroxymethyl 7 8 dihydropteridine + ATP → 2 Amino 4 hydroxy 6 hydroxymethyl 7 8 dihydropteridine diphosphate + AMP + H+ | cytosol | - | LGNGDG_03283 | -
Dihydropteroate synthase | 2 Amino 4 hydroxy 6 hydroxymethyl 7 8 dihydropteridine diphosphate + 4-Aminobenzoate → Dihydropteroate + Diphosphate | cytosol | 2.5.1.15 | - | -
Aminomethyltransferase | 5-Formyltetrahydrofolate + H+ → H2O + 5,10-Methenyltetrahydrofolate | cytosol | 2.1.2.10 | LGNGDG_00109 | -
Methenyltetrahydrofolate cyclohydrolase | H2O + 5,10-Methenyltetrahydrofolate ⇌ 10-Formyltetrahydrofolate + H+ | cytosol | 1.5.1.15, 3.5.4.9 | LGNGDG_03976 | -
Formyltetrahydrofolate deformylase | 10-Formyltetrahydrofolate + H2O → Formate + H+ + 5,6,7,8-Tetrahydrofolate | cytosol | 3.5.1.10 | LGNGDG_01574 | -
Glycine Cleavage System | Glycine + NAD+ + 5,6,7,8-Tetrahydrofolate → CO2 + 5,10-Methylenetetrahydrofolate + NADH + Ammonium | cytosol | 1.4.4.2, 1.8.1.4, 2.1.2.10 | LGNGDG_00110 or (LGNGDG_00110 and LGNGDG_03982) or (LGNGDG_00110 and LGNGDG_00111 and LGNGDG_03982) or (LGNGDG_00110 and LGNGDG_00111 and LGNGDG_03990) or (LGNGDG_00109 and LGNGDG_00110 and LGNGDG_00111 and LGNGDG_03990) | -
Methylenetetrahydrofolate dehydrogenase (NADP) | 5,10-Methylenetetrahydrofolate + NADP+ ⇌ 5,10-Methenyltetrahydrofolate + NADPH | cytosol | 1.5.1.5 | LGNGDG_03976 | -
Tetrahydrofolate aminomethyltransferase | H2O + 5,10-Methenyltetrahydrofolate → 5-Formyltetrahydrofolate + H+ | cytosol | 2.1.2.10 | LGNGDG_05012 | -
5 formethyltetrahydrofolate cyclo ligase | 5-Formyltetrahydrofolate + ATP → ADP + 5,10-Methenyltetrahydrofolate + Phosphate | cytosol | 6.3.3.2 | LGNGDG_02748 | -
Methylenetetrahydrofolate dehydrogenase  NAD | 5,10-Methylenetetrahydrofolate + NAD+ → 5,10-Methenyltetrahydrofolate + NADH | cytosol | 1.5.1.15 | LGNGDG_00051 | -
5,10-methylenetetrahydrofolate reductase (NADH) | 2 H+ + 5,10-Methylenetetrahydrofolate + NADH → 5-Methyltetrahydrofolate + NAD+ | cytosol | 1.5.1.20 | LGNGDG_02519 | -
5 10 methylenetetrahydrofolatereductase  NADPH | 2 H+ + 5,10-Methylenetetrahydrofolate + NADPH → 5-Methyltetrahydrofolate + NADP+ | cytosol | 1.5.1.20 | LGNGDG_02519 | -

Genes: LGNGDG_01860, LGNGDG_00794, LGNGDG_00109, LGNGDG_02748, LGNGDG_01574, LGNGDG_02641, LGNGDG_04116, LGNGDG_00110, LGNGDG_03982, LGNGDG_00111, LGNGDG_03990, LGNGDG_03283, LGNGDG_03976, LGNGDG_00051, LGNGDG_02519, LGNGDG_05012